Cardiolipin Biosynthesis CL(a-15:0/16:0/19:0/22:0) (SMP0234955)

Organism: Homo sapiens
Category: Metabolite Pathway / Metabolic

Reactions among these elements
1. Dihydroxyacetone phosphate + NADH => Glycerol 3-phosphate + NAD; catalyst: Glycerol-3-phosphate dehydrogenase [NAD(+)], cytoplasmic (GPD1)

Proteins
Glycerol-3-phosphate dehydrogenase [NAD(+)], cytoplasmic (GPD1, P21695); 1-Acyl-sn-glycerol-3-phosphate acyltransferase epsilon (AGPAT5, Q9NUQ2); Phosphatidate cytidylyltransferase 2 (CDS2, O95674); CDP-diacylglycerol--glycerol-3-phosphate 3-phosphatidyltransferase, mitochondrial (PGS1, Q32NB8); Phosphatidylglycerophosphatase and protein-tyrosine phosphatase 1 (PTPMT1, Q8WUK0); Cardiolipin synthase (CRLS1, Q9UJA2); Glycerol-3-phosphate acyltransferase

Genes in the diagram
GPAM

Metabolites
Anteisopentadecanoyl-CoA; Coenzyme A; Cytidine monophosphate; Cytidine triphosphate; Dihydroxyacetone phosphate; Glycerol 3-phosphate; Hydrogen Ion; NAD; NADH; PG(16:0/16:0); Phosphate; Pyrophosphate; Water

Summary
Cardiolipin (CL) is an important component of the inner mitochondrial membrane where it constitutes about 20% of the total lipid composition. It is essential for the optimal function of numerous enzymes that are involved in mitochondrial energy metabolism (Wikipedia). Cardiolipin biosynthesis occurs mainly in the mitochondria, but there also exists an alternative synthesis route for CDP-diacylglycerol that takes place in the endoplasmic reticulum. This second route may supplement this pathway. All membrane-localized enzymes are coloured dark green in the image. First, dihydroxyacetone phosphate (or glycerone phosphate) from glycolysis is used by the cytosolic enzyme glycerol-3-phosphate dehydrogenase [NAD(+)] to synthesize sn-glycerol 3-phosphate. Second, the mitochondrial outer membrane enzyme glycerol-3-phosphate acyltransferase esterifies an acyl-group to the sn-1 position of sn-glycerol 3-phosphate to form 1-acyl-sn-glycerol 3-phosphate (lysophosphatidic acid or LPA). Third, the enzyme 1-acyl-sn-glycerol-3-phosphate acyltransferase converts LPA into phosphatidic acid (PA or 1,2-diacyl-sn-glycerol 3-phosphate) by esterifying an acyl-group to the sn-2 position of the glycerol backbone. PA is then transferred to the inner mitochondrial membrane to continue cardiolipin synthesis. Fourth, magnesium-dependent phosphatidate cytidylyltransferase catalyzes the conversion of PA into CDP-diacylglycerol. Fifth, CDP-diacylglycerol--glycerol-3-phosphate 3-phosphatidyltransferase synthesizes phosphatidylglycerophosphate (PGP). Sixth, phosphatidylglycerophosphatase and protein-tyrosine phosphatase dephosphorylates PGP to form phosphatidylglycerol (PG). Last, cardiolipin synthase catalyzes the synthesis of cardiolipin by transferring a phosphatidyl group from a second CDP-diacylglycerol to PG. It requires a divalent metal cation cofactor.

References
PMID 16678169, PMID 21173190, PMID 22409430, PMID 18238778, PMID 24549054, PMID 7772607, PMID 14702039, PMID 17974005